A KEGG organism pathway
Organism: Salmonella enterica subsp. enterica serovar Typhi P-stx-12 (Prokaryotes > Bacteria > Enterobacteria > Salmonella)
The steps and any description are KEGG's general ones. This genome's genes are matched to them by orthology.
Only part of this genome's gene assignments is listed here.

## Reaction sequence 1
(1) 6-Sulfo-beta-D-quinovose <=> 6-Deoxy-6-sulfo-D-fructose (R10765, EC 5.3.1.31). Catalysed by sulfoquinovose isomerase: STBHUCCB_37890.
(2) 6-Deoxy-6-sulfo-D-fructose => 6-Deoxy-6-sulfo-D-fructose 1-phosphate. ATP + 6-Deoxy-6-sulfo-D-fructose <=> ADP + 6-Deoxy-6-sulfo-D-fructose 1-phosphate (R10970, EC 2.7.1.184). Catalysed by sulfofructose kinase: STBHUCCB_37860.
(3) 6-Deoxy-6-sulfo-D-fructose 1-phosphate => (2S)-3-Sulfolactaldehyde. 6-Deoxy-6-sulfo-D-fructose 1-phosphate <=> Glycerone phosphate + (2S)-3-Sulfolactaldehyde (R10760, EC 4.1.2.57). Catalysed by sulfofructosephosphate aldolase: STBHUCCB_37880.
(4) (2S)-3-Sulfolactaldehyde => (2S)-2,3-Dihydroxypropane-1-sulfonate. (2S)-2,3-Dihydroxypropane-1-sulfonate + NAD+ <=> (2S)-3-Sulfolactaldehyde + NADH + H+ (R10719, EC 1.1.1.373). Catalysed by 4-hydroxybutyrate dehydrogenase / sulfolactaldehyde 3-reductase: STBHUCCB_37870.

## Further reactions
(2R)-3-Sulfolactate <=> 3-Sulfopyruvate. (2R)-3-Sulfolactate + NAD+ <=> 3-Sulfopyruvate + NADH + H+ (R07136, EC 1.1.1.37). Catalysed by malate dehydrogenase: STBHUCCB_34620.

## Other genes on the map
STBHUCCB_37910: Alpha-glucosidase yihQ [K15922; EC 3.2.1.199]

This pathway is Sulfoquinovose metabolism - Salmonella enterica subsp. enterica serovar Typhi P-stx-12.
KEGG pathway sex00566

## Modules complete in this genome
Sulfoquinovose degradation, sulfoglycolytic Embden-Meyerhof pathway, beta-sulfoquinovose => (S)-DHPS (M01049)
